MetaCyc:L-ornithine biosynthesis I in an organism or community that the file does not name
Subsystem of Model Exported from COBRA Toolbox (emilpaulitz/PCM), a genome-scale metabolic model of an organism or community that the file does not name. It holds 13 reactions and 6 genes.

- [FA0705] CoA 2:0 [Acetyl coenzyme A] + Glutamate + H+, proton + 23.9241 prot_Q84JF4 => N-Acetyl-L-glutamate + CoA in the chloroplast. acetyl-CoA:L-glutamate N-acetyltransferase (EC 2.3.1.1), encoded by At2g22910.
- N-Acetyl-L-glutamate + CoA + 23.9241 prot_Q84JF4 => [FA0705] CoA 2:0 [Acetyl coenzyme A] + Glutamate + H+, proton in the chloroplast. acetyl-CoA:L-glutamate N-acetyltransferase (reversible) (EC 2.3.1.1), encoded by At2g22910.
- [FA0705] CoA 2:0 [Acetyl coenzyme A] + Glutamate + H+, proton + 17.3483 prot_Q9ZUR7 => N-Acetyl-L-glutamate + CoA in the chloroplast. acetyl-CoA:L-glutamate N-acetyltransferase (EC 2.3.1.1), encoded by At2g37500.
- N-Acetyl-L-glutamate + CoA + 17.3483 prot_Q9ZUR7 => [FA0705] CoA 2:0 [Acetyl coenzyme A] + Glutamate + H+, proton in the chloroplast. acetyl-CoA:L-glutamate N-acetyltransferase (reversible) (EC 2.3.1.1), encoded by At2g37500.
- [FA0705] CoA 2:0 [Acetyl coenzyme A] + Glutamate + H+, proton + 24.0011 prot_B5X4Z4 => N-Acetyl-L-glutamate + CoA in the chloroplast. acetyl-CoA:L-glutamate N-acetyltransferase (EC 2.3.1.1), encoded by At4g37670.
- N-Acetyl-L-glutamate + CoA + 24.0011 prot_B5X4Z4 => [FA0705] CoA 2:0 [Acetyl coenzyme A] + Glutamate + H+, proton in the chloroplast. acetyl-CoA:L-glutamate N-acetyltransferase (reversible) (EC 2.3.1.1), encoded by At4g37670.
- Glutamate + N-Acetyl-L-glutamate 5-semialdehyde + 7.27222 prot_G00067 => alpha-Ketoglutarate, 2-Oxoglutarate + H+, proton + N-Acetylornithine in the chloroplast. N2-Acetyl-L-ornithine:2-oxoglutarate aminotransferase (reversible) (EC 2.6.1.11), encoded by ATBur_0_1G72450.
- alpha-Ketoglutarate, 2-Oxoglutarate + H+, proton + N-Acetylornithine + 7.27222 prot_G00067 => Glutamate + N-Acetyl-L-glutamate 5-semialdehyde in the chloroplast. N2-Acetyl-L-ornithine:2-oxoglutarate aminotransferase (EC 2.6.1.11), encoded by ATBur_0_1G72450.
- NADP+ + Orthophosphate + H+, proton + N-Acetyl-L-glutamate 5-semialdehyde + 6.93603 prot_G00518 => NADPH + N-Acetyl-L-glutamate 5-phosphate in the chloroplast. N-acetyl-L-glutamate-5-semialdehyde:NADP+ 5-oxidoreductase (phosphrylating) (EC 1.2.1.38), encoded by ATBur_0_2G19660.
- Adenosine 5-diphosphate + N-Acetyl-L-glutamate 5-phosphate + 0.0445348 prot_G00772 => Adenosine 5-triphosphate + H+, proton + N-Acetyl-L-glutamate in the chloroplast. ATP:N-acetyl-L-glutamate 5-phosphotransferase (reversible) (EC 2.7.2.8), encoded by ATBur_0_3G52600.
- Adenosine 5-triphosphate + H+, proton + N-Acetyl-L-glutamate + 0.0445348 prot_G00772 => Adenosine 5-diphosphate + N-Acetyl-L-glutamate 5-phosphate in the chloroplast. ATP:N-acetyl-L-glutamate 5-phosphotransferase (EC 2.7.2.8), encoded by ATBur_0_3G52600.
- NADPH + N-Acetyl-L-glutamate 5-phosphate + 6.93603 prot_G00518 => NADP+ + Orthophosphate + H+, proton + N-Acetyl-L-glutamate 5-semialdehyde in the chloroplast. N-acetyl-L-glutamate-5-semialdehyde:NADP+ 5-oxidoreductase (phosphrylating) (reversible) (EC 1.2.1.38), encoded by ATBur_0_2G19660.
- H2O, water + N-Acetylornithine + 0.44804 prot_standard => Acetate + L-Ornithine + H+, proton in the chloroplast. N2-acetyl-L-ornithine amidohydrolase (EC 3.5.1.14, 3.5.1.16), no gene assigned. Evidence and GPR from Uniprot or BRENDA

Genes: At2g22910, At2g37500, At4g37670, ATBur_0_1G72450, ATBur_0_3G52600, ATBur_0_2G19660